Cardiolipin Biosynthesis CL(20:2(11Z,14Z)/18:1(9Z)/16:1(9Z)/20:2(11Z,14Z)) (SMP0698850)

Organism: Rattus norvegicus
Category: Metabolite Pathway / Metabolic
Propagated by homology from SMP0240530

Summary
Cardiolipin (CL) is an important component of the inner mitochondrial membrane where it constitutes about 20% of the total lipid composition. It is essential for the optimal function of numerous enzymes that are involved in mitochondrial energy metabolism (Wikipedia). Cardiolipin biosynthesis occurs mainly in the mitochondria, but there also exists an alternative synthesis route for CDP-diacylglycerol that takes place in the endoplasmic reticulum. This second route may supplement this pathway. All membrane-localized enzymes are coloured dark green in the image. First, dihydroxyacetone phosphate (or glycerone phosphate) from glycolysis is used by the cytosolic enzyme glycerol-3-phosphate dehydrogenase [NAD(+)] to synthesize sn-glycerol 3-phosphate. Second, the mitochondrial outer membrane enzyme glycerol-3-phosphate acyltransferase esterifies an acyl-group to the sn-1 position of sn-glycerol 3-phosphate to form 1-acyl-sn-glycerol 3-phosphate (lysophosphatidic acid or LPA). Third, the enzyme 1-acyl-sn-glycerol-3-phosphate acyltransferase converts LPA into phosphatidic acid (PA or 1,2-diacyl-sn-glycerol 3-phosphate) by esterifying an acyl-group to the sn-2 position of the glycerol backbone. PA is then transferred to the inner mitochondrial membrane to continue cardiolipin synthesis. Fourth, magnesium-dependent phosphatidate cytidylyltransferase catalyzes the conversion of PA into CDP-diacylglycerol. Fifth, CDP-diacylglycerol--glycerol-3-phosphate 3-phosphatidyltransferase synthesizes phosphatidylglycerophosphate (PGP). Sixth, phosphatidylglycerophosphatase and protein-tyrosine phosphatase dephosphorylates PGP to form phosphatidylglycerol (PG). Last, cardiolipin synthase catalyzes the synthesis of cardiolipin by transferring a phosphatidyl group from a second CDP-diacylglycerol to PG. It requires a divalent metal cation cofactor.

References
PMID 15057822, PMID 22673903, PMID 15489334, PMID 15632090